One subsystem of lane122s000525_bin.1.p (franciscozorrilla/soil_auxo), a genome-scale metabolic model of an organism or community that the file does not name: 5 reactions and 4 genes.
The model file names no subsystems; reactions are grouped by the subsystem or pathway that their identifiers have in BiGG, VMH, KEGG or MetaCyc, so a group may be only a fragment of its pathway.

1. Murein polymerizing transglycosylase
   2 Undecaprenyl-diphospho-N-acetylmuramoyl-(N-acetylglucosamine)-L-ala-D-glu-meso-2,6-diaminopimeloyl-D-ala-D-ala [cytosol] → 2 H+ [cytosol] + Two linked disacharide pentapeptide murein units (uncrosslinked, middle of chain) [periplasm] + 2 Undecaprenyl diphosphate [cytosol]
   Genes: NODE_1_length_1426817_cov_212_160511_363 or NODE_1_length_1426817_cov_212_160511_394 or NODE_2_length_1021129_cov_171_744658_57

2. Murein crosslinking transpeptidase 1A:(A2pm->D-ala) (periplasm)
   Two linked disacharide pentapeptide murein units (uncrosslinked, middle of chain) → D-Alanine + Two disacharide linked murein units, pentapeptide crosslinked tetrapeptide (A2pm->D-ala) (middle of chain)  (periplasm)
   Genes: NODE_1_length_1426817_cov_212_160511_363

3. Murein D,D-carboxypeptidase (murein5px4p) (periplasm), EC 3.4.16.4
   H2O + Two disacharide linked murein units, pentapeptide crosslinked tetrapeptide (A2pm->D-ala) (middle of chain) → D-Alanine + Two disacharide linked murein units, tetrapeptide corsslinked tetrapeptide (A2pm->D-ala) (middle of chain)  (periplasm)
   Genes: NODE_3_length_408571_cov_202_722681_322

4. Murein D,D-carboxypeptidase (murein5p5p) (periplasm), EC 3.4.16.4
   H2O + Two linked disacharide pentapeptide murein units (uncrosslinked, middle of chain) → D-Alanine + Two linked disacharide pentapeptide and tetrapeptide murein units (uncrosslinked, middle of chain)  (periplasm)
   Genes: NODE_3_length_408571_cov_202_722681_322

5. Murein D,D-carboxypeptidase (murein5p4p) (periplasm), EC 3.4.16.4
   H2O + Two linked disacharide pentapeptide and tetrapeptide murein units (uncrosslinked, middle of chain) → D-Alanine + Two linked disacharide tetrapeptide murein units (uncrosslinked, middle of chain)  (periplasm)
   Genes: NODE_3_length_408571_cov_202_722681_322

Genes: NODE_1_length_1426817_cov_212_160511_363, NODE_3_length_408571_cov_202_722681_322, NODE_1_length_1426817_cov_212_160511_394, NODE_2_length_1021129_cov_171_744658_57

Subsystem: Murein Biosynthesis